A KEGG organism pathway
Organism: Pseudomonas nunensis (Prokaryotes > Bacteria > other Gammaproteobacteria > Pseudomonas)
Genes are placed on KEGG's reference pathway by orthology. The organism may not use every step.
Only part of this genome's gene assignments is listed here. (part 4 of 8)

Reaction sequence 44
2) [Protein]-S8-aminomethyldihydrolipoyllysine + Tetrahydrofolate <=> Dihydrolipoylprotein + 5,10-Methylenetetrahydrofolate + Ammonia (R04125, EC 2.1.2.10). Catalysed by glycine cleavage system T protein (aminomethyltransferase): gcvT (NK667_02305), gcvT (NK667_28870).
3) Dihydrolipoylprotein <=> Lipoylprotein. Dihydrolipoylprotein + NAD+ <=> Lipoylprotein + NADH + H+ (R03815, EC 1.8.1.4). Catalysed by dihydrolipoyl dehydrogenase: lpdA.
4) From the substrate of step 2: Glycine + Tetrahydrofolate <=> Ammonia + 5,10-Methylenetetrahydrofolate. Glycine + Tetrahydrofolate + NAD+ <=> 5,10-Methylenetetrahydrofolate + Ammonia + CO2 + NADH + H+ (R01221, EC 1.4.1.27). Catalysed by glycine cleavage system P protein (glycine dehydrogenase): gcvP; dihydrolipoyl dehydrogenase: lpdA; glycine cleavage system T protein (aminomethyltransferase): gcvT; glycine cleavage system H protein: gcvH (NK667_02320), gcvH (NK667_28875).

Reaction sequence 45
1) 3-Methyl-2-oxobutanoic acid + Acetyl-CoA <=> alpha-Isopropylmalate. alpha-Isopropylmalate + CoA <=> Acetyl-CoA + 3-Methyl-2-oxobutanoic acid + H2O (R01213, EC 2.3.3.13). Catalysed by 2-isopropylmalate synthase: leuA (NK667_01200).
2) alpha-Isopropylmalate => (2R,3S)-3-Isopropylmalate. alpha-Isopropylmalate <=> 2-Isopropylmaleate + H2O (R03968, EC 4.2.1.33). Catalysed by 3-isopropylmalate/(R)-2-methylmalate dehydratase large subunit: leuC (NK667_16790); 3-isopropylmalate/(R)-2-methylmalate dehydratase small subunit: leuD (NK667_05070), leuD (NK667_16785). Then: (2R,3S)-3-Isopropylmalate <=> 2-Isopropylmaleate + H2O (R04001, EC 4.2.1.33). Catalysed by 3-isopropylmalate/(R)-2-methylmalate dehydratase large subunit: leuC; 3-isopropylmalate/(R)-2-methylmalate dehydratase small subunit: leuD.
3) (2R,3S)-3-Isopropylmalate <=> 4-Methyl-2-oxopentanoate. (2R,3S)-3-Isopropylmalate + NAD+ <=> (2S)-2-Isopropyl-3-oxosuccinate + NADH + H+ (R04426, EC 1.1.1.85). Catalysed by 3-isopropylmalate dehydrogenase: leuB (NK667_16775). Then: 4-Methyl-2-oxopentanoate + CO2 <=> (2S)-2-Isopropyl-3-oxosuccinate (R01652). Non-enzymatic.

Reaction sequence 46
1) Octanoyl-[acp] <=> [Lipoyl-carrier protein E2]-N6-octanoyl-L-lysine. Octanoyl-[acp] + Lipoyl-carrier protein E2 <=> [Lipoyl-carrier protein E2]-N6-octanoyl-L-lysine + Acyl-carrier protein (R12427, EC 2.3.1.181). Catalysed by lipoyl(octanoyl) transferase: lipB (NK667_31555).
2) [Lipoyl-carrier protein E2]-N6-octanoyl-L-lysine <=> Enzyme N6-(dihydrolipoyl)lysine. [Lipoyl-carrier protein E2]-N6-octanoyl-L-lysine + [Fe-S] cluster scaffold protein carrying a [4Fe-4S]2+ cluster + 2 S-Adenosyl-L-methionine + 2 Reduced [2Fe-2S] ferredoxin + 8 H+ <=> Enzyme N6-(dihydrolipoyl)lysine + [Fe-S] cluster scaffold protein + 2 Hydrogen sulfide + 4 Fe2+ + 2 L-Methionine + 2 5'-Deoxyadenosine + 2 Oxidized [2Fe-2S] ferredoxin (R12423, EC 2.8.1.8). Catalysed by lipoyl synthase: lipA (NK667_31560).
3) From the substrate of step 1: Octanoyl-[acp] <=> [Glycine cleavage system H]-N6-octanoyl-L-lysine. Octanoyl-[acp] + Glycine cleavage system H <=> [Glycine cleavage system H]-N6-octanoyl-L-lysine + Acyl-carrier protein (R12428, EC 2.3.1.181). Catalysed by lipoyl(octanoyl) transferase: lipB.
4) [Glycine cleavage system H]-N6-octanoyl-L-lysine <=> Dihydrolipoylprotein. [Glycine cleavage system H]-N6-octanoyl-L-lysine + [Fe-S] cluster scaffold protein carrying a [4Fe-4S]2+ cluster + 2 S-Adenosyl-L-methionine + 2 Reduced [2Fe-2S] ferredoxin + 8 H+ <=> Dihydrolipoylprotein + [Fe-S] cluster scaffold protein + 2 Hydrogen sulfide + 4 Fe2+ + 2 L-Methionine + 2 5'-Deoxyadenosine + 2 Oxidized [2Fe-2S] ferredoxin (R12424, EC 2.8.1.8). Catalysed by lipoyl synthase: lipA.

Reaction sequence 47
1) GMP <=> Guanosine. GMP + H2O <=> Guanosine + Orthophosphate (R01227, EC 3.1.3.5, 3.1.3.-). Catalysed by 5'-nucleotidase: NK667_04250; 5'/3'-nucleotidase: surE; GMP/IMP 5'-nucleotidase: yrfG.
2) Guanosine <=> Guanine. Guanosine + Orthophosphate <=> Guanine + alpha-D-Ribose 1-phosphate (R02147, EC 2.4.2.1). Catalysed by purine-nucleoside/S-methyl-5'-thioadenosine phosphorylase / adenosine deaminase: pgeF; purine/pyrimidine-nucleoside phosphorylase: NK667_04905.
3) Guanine <=> Xanthine. Guanine + H2O <=> Xanthine + Ammonia (R01676, EC 3.5.4.3). Catalysed by guanine deaminase: guaD (NK667_17895).
4) Xanthine <=> Urate. Reaction R02103 (NK667_08410, xdhA, xdhB, paoA, NK667_31925), as in step 7 of reaction sequence 25.

Reaction sequence 48
1) 3-Phospho-D-glycerate <=> 3-Phosphonooxypyruvate. 3-Phospho-D-glycerate + NAD+ <=> 3-Phosphonooxypyruvate + NADH + H+ (R01513, EC 1.1.1.95). Catalysed by D-3-phosphoglycerate dehydrogenase / 2-oxoglutarate reductase: serA (NK667_29090).
2) 3-Phosphonooxypyruvate <=> O-Phospho-L-serine. O-Phospho-L-serine + 2-Oxoglutarate <=> 3-Phosphonooxypyruvate + L-Glutamate (R04173, EC 2.6.1.52). Catalysed by phosphoserine aminotransferase: serC.
3) O-Phospho-L-serine <=> L-Serine. O-Phospho-L-serine + H2O <=> L-Serine + Orthophosphate (R00582, EC 3.1.3.3). Catalysed by phosphoserine phosphatase: serB (NK667_24605); phosphoserine / homoserine phosphotransferase: thrH (NK667_18070).

Reaction sequence 49
1) Chorismate <=> Prephenate (R01715, EC 5.4.99.5). Catalysed by chorismate mutase / prephenate dehydratase: pheA (NK667_03960).
2) Prephenate <=> Phenylpyruvate. Prephenate <=> Phenylpyruvate + H2O + CO2 (R01373, EC 4.2.1.51). Catalysed by chorismate mutase / prephenate dehydratase: pheA.
3) Phenylpyruvate <=> L-Phenylalanine. L-Phenylalanine + 2-Oxoglutarate <=> Phenylpyruvate + L-Glutamate (R00694, EC 2.6.1.1, 2.6.1.9). Catalysed by aspartate aminotransferase: NK667_06935, NK667_09355, NK667_23430; aspartate aminotransferase: NK667_19445; histidinol-phosphate aminotransferase: hisC.

Reaction sequence 50 (genes listed for only part of it)
1) IMP <=> N6-(1,2-Dicarboxyethyl)-AMP. Reaction R01135.
2) N6-(1,2-Dicarboxyethyl)-AMP <=> AMP. N6-(1,2-Dicarboxyethyl)-AMP <=> Fumarate + AMP (R01083, EC 4.3.2.2). Catalysed by adenylosuccinate lyase: purB.
3) AMP <=> ADP. ATP + AMP <=> 2 ADP (R00127, EC 2.7.4.3). Catalysed by adenylate kinase: adk (NK667_21770).
4) ADP <=> ATP. ATP + NDP <=> ADP + Nucleoside triphosphate (R00331, EC 2.7.4.6). Catalysed by nucleoside-diphosphate kinase: ndk.

Reaction sequence 51
1) L-Glutamate <=> L-Glutamyl 5-phosphate. ATP + L-Glutamate <=> ADP + L-Glutamyl 5-phosphate (R00239, EC 2.7.2.11). Catalysed by glutamate 5-kinase: proB (NK667_32125).
2) L-Glutamyl 5-phosphate <=> L-Glutamate 5-semialdehyde. L-Glutamate 5-semialdehyde + Orthophosphate + NADP+ <=> L-Glutamyl 5-phosphate + NADPH + H+ (R03313, EC 1.2.1.41). Catalysed by glutamate-5-semialdehyde dehydrogenase: NK667_08475, NK667_31505.
3) L-Glutamate 5-semialdehyde <=> (S)-1-Pyrroline-5-carboxylate. L-Glutamate 5-semialdehyde <=> (S)-1-Pyrroline-5-carboxylate + H2O (R03314). Non-enzymatic.
4) (S)-1-Pyrroline-5-carboxylate <=> L-Proline. L-Proline + NADP+ <=> (S)-1-Pyrroline-5-carboxylate + NADPH + H+ (R01251, EC 1.5.1.2). Catalysed by pyrroline-5-carboxylate reductase: proC (NK667_29480).

Reaction sequence 52
1) alpha-D-Glucose <=> alpha-D-Glucose 6-phosphate. ATP + alpha-D-Glucose <=> ADP + alpha-D-Glucose 6-phosphate (R01786, EC 2.7.1.2). Catalysed by glucokinase: NK667_02415.
2) alpha-D-Glucose 6-phosphate <=> D-Glucose 1-phosphate. D-Glucose 1-phosphate <=> alpha-D-Glucose 6-phosphate (R00959, EC 5.4.2.2). Catalysed by phosphoglucomutase: pgm (NK667_11420).
3) D-Glucose 1-phosphate <=> UDP-glucose. UTP + D-Glucose 1-phosphate <=> Diphosphate + UDP-glucose (R00289, EC 2.7.7.9). Catalysed by UTP--glucose-1-phosphate uridylyltransferase: galU (NK667_10130), galU (NK667_17335).

Reaction sequence 53 (genes listed for only part of it)
1) Catechol <=> cis,cis-Muconate. Catechol + Oxygen <=> cis,cis-Muconate (R00817, EC 1.13.11.1). Catalysed by catechol 1,2-dioxygenase: catA (NK667_09035).
2) cis,cis-Muconate <=> (S)-5-Oxo-2,5-dihydrofuran-2-acetate. Reaction R06989.
3) (S)-5-Oxo-2,5-dihydrofuran-2-acetate <=> 2-Oxo-2,3-dihydrofuran-5-acetate (R06990, EC 5.3.3.4). Catalysed by muconolactone D-isomerase: catC (NK667_09030).
4) 2-Oxo-2,3-dihydrofuran-5-acetate <=> 3-Oxoadipate. 2-Oxo-2,3-dihydrofuran-5-acetate + H2O <=> 3-Oxoadipate (R02991, EC 3.1.1.24). Catalysed by 3-oxoadipate enol-lactonase: pcaD (NK667_20750).

Reaction sequence 54 (genes listed for only part of it)
1) 1,6-Anhydro-N-acetyl-beta-muramate <=> N-Acetylmuramic acid 6-phosphate. Reaction R12755.
2) N-Acetylmuramic acid 6-phosphate <=> N-Acetylmuramate. N-Acetylmuramic acid 6-phosphate + H2O <=> N-Acetylmuramate + Orthophosphate (R11785, EC 3.1.3.105). Catalysed by N-acetyl-D-muramate 6-phosphate phosphatase: mupP (NK667_03930).
3) N-Acetylmuramate <=> N-Acetylmuramic acid alpha-1-phosphate. N-Acetylmuramate + ATP <=> N-Acetylmuramic acid alpha-1-phosphate + ADP (R11024, EC 2.7.1.221). Catalysed by N-acetylmuramate 1-kinase: NK667_30445.
4) N-Acetylmuramic acid alpha-1-phosphate <=> UDP-N-acetylmuramate. N-Acetylmuramic acid alpha-1-phosphate + UTP <=> UDP-N-acetylmuramate + Diphosphate (R11025, EC 2.7.7.99). Catalysed by N-acetyl-alpha-D-muramate 1-phosphate uridylyltransferase: NK667_30450.

Reaction sequence 55
1) L-Serine <=> O-Acetyl-L-serine. L-Serine + Acetyl-CoA <=> O-Acetyl-L-serine + CoA (R00586, EC 2.3.1.30). Catalysed by serine O-acetyltransferase: NK667_26025.
2) O-Acetyl-L-serine + Hydrogen sulfide <=> L-Cysteine. O-Acetyl-L-serine + Hydrogen sulfide <=> L-Cysteine + Acetate (R00897, EC 2.5.1.47). Catalysed by cysteine synthase: cysK (NK667_19955), NK667_20935.

Reaction sequence 56 (genes listed for only part of it)
1) D-Ribulose 5-phosphate <=> D-Arabinose 5-phosphate. Reaction R01530.
2) D-Arabinose 5-phosphate <=> 3-Deoxy-D-manno-octulosonate 8-phosphate. 3-Deoxy-D-manno-octulosonate 8-phosphate + Orthophosphate <=> Phosphoenolpyruvate + D-Arabinose 5-phosphate + H2O (R03254, EC 2.5.1.55). Catalysed by 2-dehydro-3-deoxyphosphooctonate aldolase (KDO 8-P synthase): kdsA (NK667_21535).
3) 3-Deoxy-D-manno-octulosonate 8-phosphate <=> 3-Deoxy-D-manno-octulosonate. Reaction R03350.
4) 3-Deoxy-D-manno-octulosonate <=> CMP-3-deoxy-D-manno-octulosonate. CTP + 3-Deoxy-D-manno-octulosonate <=> Diphosphate + CMP-3-deoxy-D-manno-octulosonate (R03351, EC 2.7.7.38). Catalysed by 3-deoxy-manno-octulosonate cytidylyltransferase (CMP-KDO synthetase): kdsB (NK667_03485).

Reaction sequence 57
1) L-Glutamate <=> gamma-L-Glutamyl-L-cysteine. ATP + L-Glutamate + L-Cysteine <=> ADP + Orthophosphate + gamma-L-Glutamyl-L-cysteine (R00894, EC 6.3.2.2). Catalysed by glutamate---cysteine ligase: gshA (NK667_25940).
2) gamma-L-Glutamyl-L-cysteine <=> Glutathione. ATP + gamma-L-Glutamyl-L-cysteine + Glycine <=> ADP + Orthophosphate + Glutathione (R00497, EC 6.3.2.3). Catalysed by glutathione synthase: gshB (NK667_29535).

Reaction sequence 58 (genes listed for only part of it)
1) Sulfate <=> Adenylyl sulfate. ATP + Sulfate <=> Diphosphate + Adenylyl sulfate (R00529, EC 2.7.7.4). Catalysed by bifunctional enzyme CysN/CysC: cysN (NK667_22755); sulfate adenylyltransferase subunit 2: cysD (NK667_22760).
2) Adenylyl sulfate <=> 3'-Phosphoadenylyl sulfate. ATP + Adenylyl sulfate <=> ADP + 3'-Phosphoadenylyl sulfate (R00509, EC 2.7.1.25). Catalysed by adenylylsulfate kinase: cysC (NK667_24720), cysC (NK667_26450); bifunctional enzyme CysN/CysC: cysN.
3) 3'-Phosphoadenylyl sulfate <=> Sulfite. Reaction R02021.
4) Sulfite <=> Hydrogen sulfide. Reaction R00858 or R00859.

Reaction sequence 59 (genes listed for only part of it)
1) Phosphatidate <=> CDP-diacylglycerol. Reaction R01799.
2) CDP-diacylglycerol <=> Phosphatidylserine. CDP-diacylglycerol + L-Serine <=> CMP + Phosphatidylserine (R01800, EC 2.7.8.8). Catalysed by CDP-diacylglycerol---serine O-phosphatidyltransferase: pssA (NK667_10380); CDP-diacylglycerol---serine O-phosphatidyltransferase: pssA (NK667_32515).
3) Phosphatidylserine <=> Phosphatidylethanolamine. Phosphatidylserine <=> Phosphatidylethanolamine + CO2 (R02055, EC 4.1.1.65). Catalysed by phosphatidylserine decarboxylase: asd (NK667_24595).

Reaction sequence 60 (genes listed for only part of it)
1) D-Glucose 1-phosphate <=> dTDP-glucose. dTTP + D-Glucose 1-phosphate <=> Diphosphate + dTDP-glucose (R02328, EC 2.7.7.24). Catalysed by glucose-1-phosphate thymidylyltransferase: rfbA (NK667_04010).
2) dTDP-glucose <=> dTDP-4-oxo-6-deoxy-D-glucose. dTDP-glucose <=> dTDP-4-oxo-6-deoxy-D-glucose + H2O (R06513, EC 4.2.1.46). Catalysed by dTDP-glucose 4,6-dehydratase: rfbB (NK667_04000).
3) dTDP-4-oxo-6-deoxy-D-glucose <=> dTDP-4-dehydro-beta-L-rhamnose. Reaction R06514.
4) dTDP-4-dehydro-beta-L-rhamnose <=> dTDP-L-rhamnose. Reaction R02777.

Reaction sequence 61
1) L-Proline <=> (S)-1-Pyrroline-5-carboxylate. L-Proline + Quinone <=> (S)-1-Pyrroline-5-carboxylate + Hydroquinone (R01253, EC 1.5.5.2). Catalysed by RHH-type transcriptional regulator, proline utilization regulon repressor / proline dehydrogenase / delta 1-pyrroline-5-carboxylate dehydrogenase: putA (NK667_24900).
2) (S)-1-Pyrroline-5-carboxylate <=> L-Glutamate 5-semialdehyde. L-Glutamate 5-semialdehyde <=> (S)-1-Pyrroline-5-carboxylate + H2O (R03314). Non-enzymatic.
3) L-Glutamate 5-semialdehyde <=> L-Glutamate. L-Glutamate 5-semialdehyde + NADP+ + H2O <=> L-Glutamate + NADPH + H+ (R13148, EC 1.2.1.88). Catalysed by RHH-type transcriptional regulator, proline utilization regulon repressor / proline dehydrogenase / delta 1-pyrroline-5-carboxylate dehydrogenase: putA.

Reaction sequence 62 (genes listed for only part of it)
1) CO2 + D-Ribulose 1,5-bisphosphate <=> 3-Phospho-D-glycerate. Reaction R00024.
2) 3-Phospho-D-glycerate <=> 3-Phospho-D-glyceroyl phosphate. Reaction R01512.
3) 3-Phospho-D-glyceroyl phosphate <=> D-Glyceraldehyde 3-phosphate. Reaction R01061 (gap, NK667_17490), as in step 2 of reaction sequence 33.
4) D-Glyceraldehyde 3-phosphate <=> Glycerone phosphate. Reaction R01015 (tpiA), as in step 1 of reaction sequence 33.
5) D-Glyceraldehyde 3-phosphate + Glycerone phosphate <=> D-Fructose 1,6-bisphosphate. D-Fructose 1,6-bisphosphate <=> Glycerone phosphate + D-Glyceraldehyde 3-phosphate (R01068, EC 4.1.2.13). Catalysed by fructose-bisphosphate aldolase, class II: fba (NK667_29800).
6) D-Fructose 1,6-bisphosphate <=> D-Fructose 6-phosphate. Reaction R00762.
7) D-Fructose 6-phosphate + D-Glyceraldehyde 3-phosphate <=> D-Erythrose 4-phosphate + D-Xylulose 5-phosphate. Reaction R01067 (tkt), as in step 8 of reaction sequence 4.
8) D-Erythrose 4-phosphate + Glycerone phosphate <=> Sedoheptulose 1,7-bisphosphate. Sedoheptulose 1,7-bisphosphate <=> Glycerone phosphate + D-Erythrose 4-phosphate (R01829, EC 4.1.2.13). Catalysed by fructose-bisphosphate aldolase, class II: fba.
9) From the product of step 7: D-Erythrose 4-phosphate + D-Fructose 6-phosphate <=> Sedoheptulose 7-phosphate + D-Glyceraldehyde 3-phosphate. Reaction R08575 (tal), as in step 7 of reaction sequence 4.
10) From the product of step 8: Sedoheptulose 1,7-bisphosphate <=> Sedoheptulose 7-phosphate. Reaction R01845.
11) Sedoheptulose 7-phosphate + D-Glyceraldehyde 3-phosphate <=> D-Ribose 5-phosphate + D-Xylulose 5-phosphate. Reaction R01641 (tkt), as in step 6 of reaction sequence 4.
12) D-Ribose 5-phosphate <=> D-Ribulose 5-phosphate. Reaction R01056 (rpiA), as in step 5 of reaction sequence 4.
13) From the product of step 11: D-Xylulose 5-phosphate <=> D-Ribulose 5-phosphate. Reaction R01529 (rpe), as in step 4 of reaction sequence 4.
14) D-Ribulose 5-phosphate <=> D-Ribulose 1,5-bisphosphate. Reaction R01523.

Reaction sequence 63 (genes listed for only part of it)
1) UDP-N-acetyl-alpha-D-glucosamine <=> UDP-3-O-(3-hydroxytetradecanoyl)-N-acetylglucosamine. (3R)-3-Hydroxytetradecanoyl-[acyl-carrier protein] + UDP-N-acetyl-alpha-D-glucosamine <=> Acyl-carrier protein + UDP-3-O-(3-hydroxytetradecanoyl)-N-acetylglucosamine (R04567, EC 2.3.1.129). Catalysed by UDP-N-acetylglucosamine acyltransferase: lpxA (NK667_21570).
2) UDP-3-O-(3-hydroxytetradecanoyl)-N-acetylglucosamine <=> UDP-3-O-(3-hydroxytetradecanoyl)-D-glucosamine. UDP-3-O-(3-hydroxytetradecanoyl)-N-acetylglucosamine + H2O <=> UDP-3-O-(3-hydroxytetradecanoyl)-D-glucosamine + Acetate (R04587, EC 3.5.1.108). Catalysed by UDP-3-O-[3-hydroxymyristoyl] N-acetylglucosamine deacetylase: lpxC (NK667_00660).
3) UDP-3-O-(3-hydroxytetradecanoyl)-D-glucosamine <=> UDP-2,3-bis(3-hydroxytetradecanoyl)glucosamine. UDP-3-O-(3-hydroxytetradecanoyl)-D-glucosamine + (3R)-3-Hydroxytetradecanoyl-[acyl-carrier protein] <=> UDP-2,3-bis(3-hydroxytetradecanoyl)glucosamine + Acyl-carrier protein (R04550, EC 2.3.1.191). Catalysed by UDP-3-O-[3-hydroxymyristoyl] glucosamine N-acyltransferase: lpxD (NK667_21580).
4) UDP-2,3-bis(3-hydroxytetradecanoyl)glucosamine <=> Lipid X. UDP-2,3-bis(3-hydroxytetradecanoyl)glucosamine + H2O <=> UMP + Lipid X (R04549, EC 3.6.1.54). Catalysed by UDP-2,3-diacylglucosamine hydrolase: lpxH (NK667_06505).
5) UDP-2,3-bis(3-hydroxytetradecanoyl)glucosamine + Lipid X <=> Lipid A disaccharide. UDP-2,3-bis(3-hydroxytetradecanoyl)glucosamine + Lipid X <=> UDP + Lipid A disaccharide (R04606, EC 2.4.1.182). Catalysed by lipid-A-disaccharide synthase: lpxB (NK667_21565).
6) Lipid A disaccharide <=> 2,3,2'3'-Tetrakis(3-hydroxytetradecanoyl)-D-glucosaminyl-1,6-beta-D-glucosamine 1,4'-bisphosphate. ATP + Lipid A disaccharide <=> ADP + 2,3,2'3'-Tetrakis(3-hydroxytetradecanoyl)-D-glucosaminyl-1,6-beta-D-glucosamine 1,4'-bisphosphate (R04657, EC 2.7.1.130). Catalysed by tetraacyldisaccharide 4'-kinase: lpxK (NK667_03475).
7) 2,3,2'3'-Tetrakis(3-hydroxytetradecanoyl)-D-glucosaminyl-1,6-beta-D-glucosamine 1,4'-bisphosphate <=> 3-Deoxy-D-manno-octulosonyl-lipid IV(A). 2,3,2'3'-Tetrakis(3-hydroxytetradecanoyl)-D-glucosaminyl-1,6-beta-D-glucosamine 1,4'-bisphosphate + CMP-3-deoxy-D-manno-octulosonate <=> 3-Deoxy-D-manno-octulosonyl-lipid IV(A) + CMP (R04658, EC 2.4.99.12). Catalysed by 3-deoxy-D-manno-octulosonic-acid transferase: waaA (NK667_24685).
8) 3-Deoxy-D-manno-octulosonyl-lipid IV(A) <=> KDO2-lipid IVA. 3-Deoxy-D-manno-octulosonyl-lipid IV(A) + CMP-3-deoxy-D-manno-octulosonate <=> KDO2-lipid IVA + CMP (R05074, EC 2.4.99.13). Catalysed by 3-deoxy-D-manno-octulosonic-acid transferase: waaA.
9) KDO2-lipid IVA <=> Lauroyl-KDO2-lipid IV(A). Reaction R05146.
10) Lauroyl-KDO2-lipid IV(A) <=> KDO2-lipid A. Reaction R05075.

Reaction sequence 64 (genes listed for only part of it)
1) D-Glyceraldehyde 3-phosphate + Pyruvate <=> 1-Deoxy-D-xylulose 5-phosphate. Pyruvate + D-Glyceraldehyde 3-phosphate <=> 1-Deoxy-D-xylulose 5-phosphate + CO2 (R05636, EC 2.2.1.7). Catalysed by 1-deoxy-D-xylulose-5-phosphate synthase: dxs (NK667_31170).
2) 1-Deoxy-D-xylulose 5-phosphate <=> 2-C-Methyl-D-erythritol 4-phosphate. 2-C-Methyl-D-erythritol 4-phosphate + NADP+ <=> 1-Deoxy-D-xylulose 5-phosphate + NADPH + H+ (R05688, EC 1.1.1.267). Catalysed by 1-deoxy-D-xylulose-5-phosphate reductoisomerase: ispC (NK667_21600).
3) 2-C-Methyl-D-erythritol 4-phosphate <=> 4-(Cytidine 5'-diphospho)-2-C-methyl-D-erythritol. 2-C-Methyl-D-erythritol 4-phosphate + CTP <=> 4-(Cytidine 5'-diphospho)-2-C-methyl-D-erythritol + Diphosphate (R05633, EC 2.7.7.60). Catalysed by 2-C-methyl-D-erythritol 4-phosphate cytidylyltransferase: ispD (NK667_21520).
4) 4-(Cytidine 5'-diphospho)-2-C-methyl-D-erythritol <=> 2-Phospho-4-(cytidine 5'-diphospho)-2-C-methyl-D-erythritol. 4-(Cytidine 5'-diphospho)-2-C-methyl-D-erythritol + ATP <=> 2-Phospho-4-(cytidine 5'-diphospho)-2-C-methyl-D-erythritol + ADP (R05634, EC 2.7.1.148). Catalysed by 4-diphosphocytidyl-2-C-methyl-D-erythritol kinase: ispE (NK667_00225).
5) 2-Phospho-4-(cytidine 5'-diphospho)-2-C-methyl-D-erythritol <=> 2-C-Methyl-D-erythritol 2,4-cyclodiphosphate. 2-Phospho-4-(cytidine 5'-diphospho)-2-C-methyl-D-erythritol <=> 2-C-Methyl-D-erythritol 2,4-cyclodiphosphate + CMP (R05637, EC 4.6.1.12). Catalysed by 2-C-methyl-D-erythritol 2,4-cyclodiphosphate synthase: ispF (NK667_21500).
6) 2-C-Methyl-D-erythritol 2,4-cyclodiphosphate <=> 1-Hydroxy-2-methyl-2-butenyl 4-diphosphate. 2-C-Methyl-D-erythritol 2,4-cyclodiphosphate + 2 Reduced ferredoxin <=> 1-Hydroxy-2-methyl-2-butenyl 4-diphosphate + H2O + 2 Oxidized ferredoxin (R08689, EC 1.17.7.1). Catalysed by (E)-4-hydroxy-3-methylbut-2-enyl-diphosphate synthase: ispG (NK667_01165). Alternatively: 1-Hydroxy-2-methyl-2-butenyl 4-diphosphate + H2O + Oxidized flavodoxin <=> 2-C-Methyl-D-erythritol 2,4-cyclodiphosphate + Reduced flavodoxin (R10859, EC 1.17.7.3). Catalysed by (E)-4-hydroxy-3-methylbut-2-enyl-diphosphate synthase: ispG.
7) 1-Hydroxy-2-methyl-2-butenyl 4-diphosphate <=> Isopentenyl diphosphate. 1-Hydroxy-2-methyl-2-butenyl 4-diphosphate + 2 Reduced ferredoxin + 2 H+ <=> Isopentenyl diphosphate + 2 Oxidized ferredoxin + H2O (R05884, EC 1.17.7.4). Catalysed by 4-hydroxy-3-methylbut-2-en-1-yl diphosphate reductase: ispH (NK667_32165).
8) Isopentenyl diphosphate <=> Dimethylallyl diphosphate. Reaction R01123.

Reaction sequence 65
1) L-Glutamine <=> Carbamoyl phosphate. 2 ATP + L-Glutamine + HCO3- + H2O <=> 2 ADP + Orthophosphate + L-Glutamate + Carbamoyl phosphate (R00575, EC 6.3.5.5). Catalysed by carbamoyl-phosphate synthase large subunit: carB (NK667_23305); carbamoyl-phosphate synthase small subunit: carA (NK667_23310).
2) Carbamoyl phosphate <=> N-Carbamoyl-L-aspartate. Carbamoyl phosphate + L-Aspartate <=> Orthophosphate + N-Carbamoyl-L-aspartate (R01397, EC 2.1.3.2). Catalysed by aspartate carbamoyltransferase catalytic subunit: NK667_29510.
3) N-Carbamoyl-L-aspartate <=> (S)-Dihydroorotate. (S)-Dihydroorotate + H2O <=> N-Carbamoyl-L-aspartate (R01993, EC 3.5.2.3). Catalysed by dihydroorotase: pyrC (NK667_01660), NK667_27690, NK667_29505.
4) (S)-Dihydroorotate <=> Orotate. (S)-Dihydroorotate + Quinone <=> Orotate + Hydroquinone (R01868, EC 1.3.5.2). Catalysed by dihydroorotate dehydrogenase: NK667_17935.
5) Orotate + 5-Phospho-alpha-D-ribose 1-diphosphate <=> Orotidine 5'-phosphate. Orotidine 5'-phosphate + Diphosphate <=> Orotate + 5-Phospho-alpha-D-ribose 1-diphosphate (R01870, EC 2.4.2.10). Catalysed by orotate phosphoribosyltransferase: pyrE (NK667_28295).
6) Orotidine 5'-phosphate <=> UMP. Orotidine 5'-phosphate <=> UMP + CO2 (R00965, EC 4.1.1.23). Catalysed by orotidine-5'-phosphate decarboxylase: pyrF (NK667_03350).

Reaction sequence 66 (genes listed for only part of it)
1) L-Glutamate <=> N-Acetyl-L-glutamate. Reaction R00259 (argJ, argA), as in step 1 of reaction sequence 22.
2) N-Acetyl-L-glutamate <=> N-Acetyl-L-glutamate 5-phosphate. Reaction R02649 (argB), as in step 2 of reaction sequence 22.
3) N-Acetyl-L-glutamate 5-phosphate <=> N-Acetyl-L-glutamate 5-semialdehyde. Reaction R03443 (argC), as in step 3 of reaction sequence 22.
4) N-Acetyl-L-glutamate 5-semialdehyde <=> N-Acetylornithine. Reaction R02283 (NK667_30265), as in step 4 of reaction sequence 22.
5) N-Acetylornithine + Carbamoyl phosphate <=> N-Acetyl-L-citrulline. Reaction R07245.
6) N-Acetyl-L-citrulline <=> L-Citrulline. N-Acetyl-L-citrulline + H2O <=> Acetate + L-Citrulline (R09107, EC 3.5.1.16). Catalysed by acetylornithine deacetylase: argE.
7) L-Citrulline + L-Aspartate <=> N-(L-Arginino)succinate. Reaction R01954.
8) N-(L-Arginino)succinate <=> L-Arginine + Fumarate. N-(L-Arginino)succinate <=> Fumarate + L-Arginine (R01086, EC 4.3.2.1). Catalysed by argininosuccinate lyase: argH (NK667_10495), argH (NK667_28600).

Reaction sequence 67 (genes listed for only part of it)
1) Sulfur-carrier protein <=> Adenylyl-[sulfur-carrier protein]. Reaction R07459.
2) Adenylyl-[sulfur-carrier protein] <=> Thiocarboxy-[sulfur-carrier protein]. [Enzyme]-S-sulfanylcysteine + Adenylyl-[sulfur-carrier protein] + Reduced acceptor <=> AMP + Thiocarboxy-[sulfur-carrier protein] + [Enzyme]-cysteine + Acceptor (R07461, EC 2.8.1.4). Catalysed by tRNA uracil 4-sulfurtransferase: thiI (NK667_25450).
3) New starting compound: Glycine <=> Iminoglycine. Glycine + Oxygen <=> Iminoglycine + Hydrogen peroxide (R07463, EC 1.4.3.19). Catalysed by glycine oxidase: thiO (NK667_32205).
4) 1-Deoxy-D-xylulose 5-phosphate + Iminoglycine + Thiocarboxy-[sulfur-carrier protein] <=> 2-[(2R,5Z)-2-Carboxy-4-methylthiazol-5(2H)-ylidene]ethyl phosphate. 1-Deoxy-D-xylulose 5-phosphate + Iminoglycine + Thiocarboxy-[sulfur-carrier protein] <=> 2-[(2R,5Z)-2-Carboxy-4-methylthiazol-5(2H)-ylidene]ethyl phosphate + Sulfur-carrier protein + 2 H2O (R10247, EC 2.8.1.10). Catalysed by thiazole synthase: NK667_29435.
5) 2-[(2R,5Z)-2-Carboxy-4-methylthiazol-5(2H)-ylidene]ethyl phosphate <=> 2-(2-Carboxy-4-methylthiazol-5-yl)ethyl phosphate. Reaction R09977.
6) New starting compound: Aminoimidazole ribotide <=> 4-Amino-2-methyl-5-(phosphooxymethyl)pyrimidine. Aminoimidazole ribotide + S-Adenosyl-L-methionine <=> 4-Amino-2-methyl-5-(phosphooxymethyl)pyrimidine + 5'-Deoxyadenosine + L-Methionine + Formate + CO (R03472, EC 4.1.99.17). Catalysed by phosphomethylpyrimidine synthase: thiC (NK667_24675).
7) 4-Amino-2-methyl-5-(phosphooxymethyl)pyrimidine <=> 4-Amino-5-hydroxymethyl-2-methylpyrimidine diphosphate. Reaction R04509.
8) 4-Amino-5-hydroxymethyl-2-methylpyrimidine diphosphate + 2-(2-Carboxy-4-methylthiazol-5-yl)ethyl phosphate <=> Thiamin monophosphate. 4-Amino-5-hydroxymethyl-2-methylpyrimidine diphosphate + 2-(2-Carboxy-4-methylthiazol-5-yl)ethyl phosphate <=> Thiamin monophosphate + Diphosphate + CO2 (R10712, EC 2.5.1.3). Catalysed by thiamine-phosphate pyrophosphorylase: thiE (NK667_31650).
9) Thiamin monophosphate <=> Thiamin diphosphate. ATP + Thiamin monophosphate <=> ADP + Thiamin diphosphate (R00617, EC 2.7.4.16). Catalysed by thiamine-monophosphate kinase: thiL (NK667_31135).

Reaction sequence 68 (genes listed for only part of it)
1) Glycine <=> L-Serine. Reaction R00945 (NK667_30040, NK667_32030), as in step 4 of reaction sequence 21.
2) L-Serine <=> Hydroxypyruvate. Reaction R00588.
3) Hydroxypyruvate <=> D-Glycerate. D-Glycerate + NAD+ <=> Hydroxypyruvate + NADH + H+ (R01388, EC 1.1.1.29, 1.1.1.81). Catalysed by glycerate dehydrogenase: NK667_00430; glyoxylate/hydroxypyruvate/2-ketogluconate reductase: NK667_22460; glyoxylate/hydroxypyruvate reductase: NK667_05240, NK667_09965.
4) D-Glycerate <=> 2-Phospho-D-glycerate. D-Glycerate + ATP <=> 2-Phospho-D-glycerate + ADP (R08572, EC 2.7.1.165). Catalysed by glycerate 2-kinase: NK667_10220; glycerate 2-kinase: NK667_18975.
5) 2-Phospho-D-glycerate <=> Phosphoenolpyruvate. Reaction R00658 (eno), as in step 5 of reaction sequence 33.
6) Phosphoenolpyruvate <=> Oxaloacetate. Orthophosphate + Oxaloacetate <=> H2O + Phosphoenolpyruvate + CO2 (R00345, EC 4.1.1.31). Catalysed by phosphoenolpyruvate carboxylase: ppc (NK667_21775).
7) Oxaloacetate <=> (S)-Malate. Reaction R00342.
8) (S)-Malate <=> L-Malyl-CoA. Reaction R01256.
9) L-Malyl-CoA <=> Glyoxylate. Reaction R00473.
10) Glyoxylate <=> Glycine. Reaction R00588.

Reaction sequence 69
1) L-Tyrosine <=> 3-(4-Hydroxyphenyl)pyruvate. L-Tyrosine + 2-Oxoglutarate <=> 3-(4-Hydroxyphenyl)pyruvate + L-Glutamate (R00734, EC 2.6.1.1, 2.6.1.9). Catalysed by aspartate aminotransferase: NK667_06935, NK667_09355, NK667_23430; aspartate aminotransferase: NK667_19445; histidinol-phosphate aminotransferase: hisC.
2) 3-(4-Hydroxyphenyl)pyruvate <=> Homogentisate. 3-(4-Hydroxyphenyl)pyruvate + Oxygen <=> Homogentisate + CO2 (R02521, EC 1.13.11.27). Catalysed by 4-hydroxyphenylpyruvate dioxygenase: hppD (NK667_10195).
3) Homogentisate <=> 4-Maleylacetoacetate. Homogentisate + Oxygen <=> 4-Maleylacetoacetate (R02519, EC 1.13.11.5). Catalysed by homogentisate 1,2-dioxygenase: hmgA (NK667_22585).
4) 4-Maleylacetoacetate <=> 4-Fumarylacetoacetate (R03181, EC 5.2.1.2). Catalysed by maleylacetoacetate isomerase: maiA (NK667_22575), maiA (NK667_31730).
5) 4-Fumarylacetoacetate <=> Acetoacetate + Fumarate. Acetoacetate + Fumarate <=> 4-Fumarylacetoacetate + H2O (R01364, EC 3.7.1.2). Catalysed by fumarylacetoacetase: fahA (NK667_22580).

Reaction sequence 70 (genes listed for only part of it)
1) Acetyl-CoA + Oxaloacetate <=> Citrate. Reaction R00351 (gltA, prpC), as in step 1 of reaction sequence 32.
2) Citrate <=> cis-Aconitate. Reaction R01325 (acnA, acnB), as in step 2 of reaction sequence 32.
3) cis-Aconitate <=> Isocitrate. Reaction R01900 (acnA, acnB), as in step 2 of reaction sequence 32.
4) Isocitrate <=> Glyoxylate. Isocitrate <=> Succinate + Glyoxylate (R00479, EC 4.1.3.1). Catalysed by isocitrate/methylisocitrate lyase: aceA.
5) Acetyl-CoA + Glyoxylate <=> (S)-Malate. (S)-Malate + CoA <=> Acetyl-CoA + H2O + Glyoxylate (R00472, EC 2.3.3.9). Catalysed by malate synthase: NK667_30170.
6) (S)-Malate <=> Oxaloacetate. Reaction R00342.

Reaction sequence 71 (genes listed for only part of it)
1) L-Aspartate <=> 4-Phospho-L-aspartate. Reaction R00480.
2) 4-Phospho-L-aspartate <=> L-Aspartate 4-semialdehyde. Reaction R02291 (asd), as in step 2 of reaction sequence 14.
3) L-Aspartate 4-semialdehyde <=> L-Homoserine. Reaction R01773 or R01775.

The pathway described above: Metabolic pathways - Pseudomonas nunensis
KEGG pathway pnb01100
